One subsystem of Path2Models BMID000000141370, a genome-scale metabolic model of Roseiflexus castenholzii (strain DSM 13941 / HLO8): 23 reactions and 22 genes.
The model assigns no subsystems; reactions are grouped by the KEGG pathway of their KEGG reaction, so a group may be only a fragment of its pathway. Arrows are two-way because the pipeline did not curate directions.

1. L-aspartate:oxygen oxidoreductase, EC 1.4.3.16
   H(+) + hydrogen peroxide + Iminoaspartate <-> dioxygen + L-aspartate(1-)  (intracellular)
   Genes: Rcas_1003 or MetaCyc_GH89_1013_MONOMER
   KEGG R00481

2. L-aspartate:NADP+ oxidoreductase (deaminating), EC 1.4.1.21
   H(+) + H(+) + Iminoaspartate + NADPH <-> L-aspartate(1-) + NADP(+)  (intracellular)
   Genes: Rcas_1003
   KEGG R07407

3. L-aspartate:NAD+ oxidoreductase (deaminating), EC 1.4.1.21
   H(+) + H(+) + NADH(2-) + Iminoaspartate <-> L-aspartate(1-) + NAD(+)  (intracellular)
   Genes: Rcas_1003
   KEGG R07410

4. Deamido-NAD+:L-glutamine amido-ligase (AMP-forming), EC 6.3.1.5, 6.3.5.1
   H2O + ATP + deamido-NAD(2-) + L-glutamine zwitterion <-> H(+) + diphosphate(3-) + AMP + NAD(+) + L-glutamate  (intracellular)
   Genes: Rcas_2204 or Rcas_0488 or MetaCyc_GH89_2229_MONOMER
   KEGG R00257

5. deamido-NAD+:ammonia ligase (AMP-forming), EC 6.3.1.5, 6.3.5.1
   H(+) + diphosphate(3-) + AMP + NAD(+) <-> NH4(+) + ATP + deamido-NAD(2-)  (intracellular)
   Genes: Rcas_0488 or Rcas_2204 or MetaCyc_GH89_2229_MONOMER or MetaCyc_GH89_495_MONOMER
   KEGG R00189

6. ATP:nicotinamide-nucleotide adenylyltransferase, EC 2.7.7.1, 2.7.7.18
   H(+) + nicotinate beta-D-ribonucleotide + ATP <-> diphosphate(3-) + deamido-NAD(2-)  (intracellular)
   Genes: Rcas_3366 or MetaCyc_GH89_3409_MONOMER
   KEGG R03005

7. Nicotinate-nucleotide:pyrophosphate phosphoribosyltransferase (carboxylating), EC 2.4.2.19
   2 H(+) + 5-phosphoribosyl diphosphate + quinolinate(2-) <-> diphosphate(3-) + CO(2) + nicotinate beta-D-ribonucleotide  (intracellular)
   Genes: Rcas_1005 or MetaCyc_GH89_1015_MONOMER
   KEGG R03348

8. Nicotinate D-ribonucleotide phosphohydrolase, EC 3.1.3.5
   nicotinate beta-D-ribonucleotide + H2O <-> beta-D-ribosylnicotinate + phosphate  (intracellular)
   Genes: Rcas_1226
   KEGG R03346

9. Nicotinate D-ribonucleoside:orthophosphate ribosyltransferase, EC 2.4.2.1
   H(+) + nicotinate + alpha-D-ribose 1-phosphate(2-) <-> beta-D-ribosylnicotinate + phosphate  (intracellular)
   Genes: Rcas_1655
   KEGG R02295

10. Nicotinate D-ribonucleotide:diphosphate phosphoribosyltransferase, EC 2.4.2.11
   H(+) + nicotinate + 5-phosphoribosyl diphosphate <-> diphosphate(3-) + nicotinate beta-D-ribonucleotide  (intracellular)
   Genes: Rcas_1635
   KEGG R01724

11. Nicotinamide-D-ribonucleotide amidohydrolase, EC 3.5.1.42
   H2O + beta-nicotinamide D-ribonucleotide <-> NH4(+) + nicotinate beta-D-ribonucleotide  (intracellular)
   KEGG R02322

12. Nicotinamide amidohydrolase, EC 3.5.1.19
   H2O + nicotinamide <-> NH4(+) + nicotinate  (intracellular)
   KEGG R01268

13. ATP:nicotinamide-nucleotide adenylyltransferase, EC 2.7.7.1, 2.7.7.18
   H(+) + ATP + beta-nicotinamide D-ribonucleotide <-> diphosphate(3-) + NAD(+)  (intracellular)
   Genes: Rcas_3366
   KEGG R00137

14. ATP:NAD+ 2'-phosphotransferase, EC 2.7.1.23
   H(+) + NADP(+) + ADP <-> ATP + NAD(+)  (intracellular)
   Genes: Rcas_0932 or MetaCyc_GH89_942_MONOMER
   KEGG R00104

15. NADPH:NAD+ oxidoreductase, EC 1.6.1.1, 1.6.1.2
   NADPH + NAD(+) <-> NADH(2-) + NADP(+)  (intracellular)
   Genes: Rcas_0932 or MetaCyc_GH89_3818_MONOMER
   KEGG R00112

16. NADP+ 2'-phosphohydrolase, EC 3.1.3.-
   H2O + NADP(+) <-> NAD(+) + phosphate  (intracellular)
   KEGG R00118

17. NAD nucleosidase, mitochondrial, EC 3.2.2.5, 3.2.2.6, 3.5.1.-
   H2O + NAD(+) <-> H(+) + nicotinamide + ADP-D-ribose  (intracellular)
   KEGG R00102

18. N-ribosylnicotinamide ribohydrolase, EC 3.2.2.1, 3.2.2.3
   H(+) + nicotinamide + beta-D-ribose <-> beta-nicotinamide D-riboside + H2O  (intracellular)
   Genes: Rcas_2486 or Rcas_3042
   KEGG R01273

19. Nicotinamide ribonucleotide phosphohydrolase, EC 3.1.3.5
   H2O + beta-nicotinamide D-ribonucleotide <-> beta-nicotinamide D-riboside + phosphate  (intracellular)
   Genes: Rcas_1226
   KEGG R02323

20. N-Ribosylnicotinamide:orthophosphate ribosyltransferase, EC 2.4.2.1
   H(+) + nicotinamide + alpha-D-ribose 1-phosphate(2-) <-> beta-nicotinamide D-riboside + phosphate  (intracellular)
   Genes: Rcas_1655
   KEGG R02294

21. Nicotinamide D-ribonucleotide phosphoribohydrolase, EC 3.2.2.14
   H2O + beta-nicotinamide D-ribonucleotide <-> H(+) + nicotinamide + D-ribose 5-phosphate  (intracellular)
   KEGG R01270

22. NAD+ phosphohydrolase, EC 3.6.1.22, 3.6.1.9, 6.5.1.2
   H2O + NAD(+) <-> 2 H(+) + AMP + beta-nicotinamide D-ribonucleotide  (intracellular)
   Genes: MetaCyc_GH89_1257_MONOMER or MetaCyc_GH89_4362_MONOMER
   KEGG R00103

23. glycerone phosphate:iminosuccinate alkyltransferase (cyclizing), EC 2.5.1.72
   Iminoaspartate + glycerone phosphate <-> 2 H2O + quinolinate(2-) + phosphate  (intracellular)
   Genes: Rcas_1004 or MetaCyc_GH89_1014_MONOMER
   KEGG R04292

Subsystem: Nicotinate and nicotinamide metabolism